One subsystem of Path2Models BMID000000142212, a genome-scale metabolic model of Staphylococcus aureus subsp. aureus 11819-97: 20 reactions and 19 genes.
The model assigns no subsystems; reactions are grouped by the KEGG pathway of their KEGG reaction, so a group may be only a fragment of its pathway. Arrows are two-way because the pipeline did not curate directions.

1. ATP:L-aspartate 4-phosphotransferase, EC 2.7.2.4
   ATP + L-aspartate(1-) ⇌ 4-phosphonato-L-aspartic acid(2-) + ADP  (intracellular)
   Genes: MS7_1286 or MS7_1349

2. L-Aspartate-4-semialdehyde:NADP+ oxidoreductase (phosphorylating), EC 1.2.1.11
   H(+) + 4-phosphonato-L-aspartic acid(2-) + NADPH ⇌ L-aspartate 4-semialdehyde + NADP(+) + phosphate  (intracellular)
   Genes: MS7_1350

3. L-Homoserine:NAD+ oxidoreductase, EC 1.1.1.3
   H(+) + NADH(2-) + L-aspartate 4-semialdehyde ⇌ L-homoserine zwitterion + NAD(+)  (intracellular)
   Genes: MS7_1287

4. L-homoserine:NADP+ oxidoreductase, EC 1.1.1.3
   H(+) + L-aspartate 4-semialdehyde + NADPH ⇌ L-homoserine zwitterion + NADP(+)  (intracellular)
   Genes: MS7_1287

5. Acetyl-CoA:L-homoserine O-acetyltransferase, EC 2.3.1.31
   CoA + O-acetyl-L-homoserine zwitterion ⇌ acetyl-CoA(4-) + L-homoserine zwitterion  (intracellular)
   Genes: MS7_0012

6. acetyl-CoA:L-serine O-acetyltransferase, EC 2.3.1.30
   CoA + O-acetyl-L-serine zwitterion ⇌ acetyl-CoA(4-) + L-serine  (intracellular)
   Genes: MS7_0518

7. L-Serine hydro-lyase, EC 4.3.1.17
   2-aminoacrylic acid + H2O ⇌ L-serine  (intracellular)
   Genes: MS7_2536 or MS7_2537

8. 3-Mercaptolactate:NAD+ oxidoreductase, EC 1.1.1.27
   H(+) + NADH(2-) + 3-mercaptopyruvate ⇌ NAD(+) + 3-Mercaptolactate  (intracellular)
   Genes: MS7_0227 or MS7_2607

9. Methylthioadenosine methylthioribohydrolase, EC 3.2.2.16, 3.2.2.9
   adenine + 5-S-methyl-5-thio-alpha-D-ribofuranose ⇌ 5'-S-methyl-5'-thioadenosine + H2O  (intracellular)
   Genes: MS7_1616

10. L-cystathionine L-homocysteine-lyase (deaminating; pyruvate-forming), EC 4.4.1.8
   H2O + L-cystathionine dizwitterion ⇌ homocysteine zwitterion + NH4(+) + pyruvate  (intracellular)
   Genes: MS7_0348

11. 5-Methyltetrahydropteroyltri-L-glutamate:L-homocysteine S-methyltransferase, EC 2.1.1.14
   homocysteine zwitterion + 5-methyltetrahydropteroyltri-L-glutamate(4-) ⇌ tetrahydropteroyltri-L-glutamate(4-) + L-methionine zwitterion  (intracellular)
   Genes: MS7_0346 or MS7_0347

12. ATP:L-methionine S-adenosyltransferase, EC 2.5.1.6
   H2O + ATP + L-methionine zwitterion ⇌ diphosphate(3-) + S-adenosyl-L-methionine + phosphate  (intracellular)
   Genes: MS7_1789

13. S-Adenosyl-L-methionine:L-homocysteine S-methyltransferase, EC 2.1.1.-, 2.1.1.10
   H(+) + S-adenosyl-L-homocysteine + L-methionine zwitterion ⇌ homocysteine zwitterion + S-adenosyl-L-methionine  (intracellular)
   Genes: MS7_0347 or MS7_0346

14. S-(5-deoxy-D-ribos-5-yl)-L-homocysteine homocysteine-lyase [(4S)-4,5-dihydroxypentan-2,3-dione-forming], EC 4.4.1.21
   homocysteine zwitterion + (S)-4,5-dihydroxypentane-2,3-dione ⇌ S-(5-deoxy-D-ribos-5-yl)-L-homocysteine zwitterion  (intracellular)
   Genes: MS7_2152

15. S-Adenosyl-L-homocysteine homocysteinylribohydrolase, EC 3.2.2.9
   adenine + S-(5-deoxy-D-ribos-5-yl)-L-homocysteine zwitterion ⇌ S-adenosyl-L-homocysteine + H2O  (intracellular)
   Genes: MS7_1616

16. 5-Methyltetrahydrofolate:L-homocysteine S-methyltransferase, EC 2.1.1.13, 2.1.1.14
   L-methionine zwitterion + (6S)-5,6,7,8-tetrahydrofolate ⇌ homocysteine zwitterion + 5-methyltetrahydrofolate(2-)  (intracellular)
   Genes: MS7_0346 or MS7_0347

17. Trimethylaminoacetate:L-homosysteine S-methyltransferase, EC 2.1.1.5
   homocysteine zwitterion + betaine ⇌ N,N-dimethylglycine zwitterion + L-methionine zwitterion  (intracellular)
   Genes: MS7_0346 or MS7_0347

18. L-Cystine L-Cysteine-lyase (deaminating), EC 4.4.1.1, 4.4.1.8
   H2O + L-cystine zwitterion ⇌ NH4(+) + pyruvate + 3-disulfanyl-L-alanine zwitterion  (intracellular)
   Genes: MS7_0348

19. L-Cysteine hydrogen-sulfide-lyase (deaminating; pyruvate-forming), EC 4.1.99.1, 4.4.1.1, 4.4.1.8
   H2O + L-cysteine zwitterion ⇌ H(+) + NH4(+) + pyruvate + hydrogen sulfide  (intracellular)
   Genes: MS7_0348

20. O3-acetyl-L-serine:hydrogen-sulfide 2-amino-2-carboxyethyltransferase, EC 2.5.1.47, 2.5.1.49, 2.5.1.65, 4.2.99.8
   acetate + L-cysteine zwitterion ⇌ O-acetyl-L-serine zwitterion + hydrogen sulfide  (intracellular)
   Genes: MS7_0108 or MS7_0433 or MS7_0490

Genes: MS7_1286, MS7_1349, MS7_1350, MS7_1287, MS7_1616, MS7_0348, MS7_0346, MS7_0347, MS7_1789, MS7_2152, MS7_0108, MS7_0433, MS7_0490, MS7_0518, MS7_2536, MS7_2537, MS7_0227, MS7_2607, MS7_0012

Subsystem: Cysteine and methionine metabolism